filtered-Reactions.tbl (DriesClose/Validation-PaRMMoSaHN): sucrose degradation IV (sucrose phosphorylase)
Organism: an organism or community that the file does not name
12 reactions and 6 genes.

- ATP + D-Fructose -> H+ + ADP + D-fructose-6-phosphate in the cytosol. ATP:D-fructose 6-phosphotransferase (EC 2.7.1.4), encoded by EGBHEG_06255 or EGBHEG_12540.
- D-glucose-6-phosphate <-> D-fructose-6-phosphate in the cytosol. D-glucose-6-phosphate aldose-ketose-isomerase (EC 5.3.1.9), encoded by EGBHEG_08375 or EGBHEG_23370.
- beta-D-Glucose 6-phosphate <-> D-fructose-6-phosphate in the cytosol. beta-D-Glucose 6-phosphate ketol-isomerase (EC 5.3.1.9), encoded by EGBHEG_08375 or EGBHEG_23370.
- Glucose-1-phosphate <-> D-glucose-6-phosphate in the cytosol. alpha-D-Glucose 1-phosphate 1,6-phosphomutase (EC 5.4.2.2, 2.7.5.1), encoded by EGBHEG_23970.
- D-glucose-6-phosphate <-> beta-D-Glucose 6-phosphate in the cytosol. alpha-D-Glucose 6-phosphate ketol-isomerase (EC 5.3.1.9), encoded by EGBHEG_08375 or EGBHEG_23370.
- Glucose-1-phosphate <-> beta-D-Glucose 6-phosphate in the cytosol. alpha-D-glucose 1,6-phosphomutase (EC 5.4.2.2, 2.7.5.1), encoded by EGBHEG_23970.
- Ribose 1-phosphate <-> ribose-5-phosphate in the cytosol. D-Ribose 1,5-phosphomutase (EC 5.4.2.7, 2.7.5.6), encoded by EGBHEG_16090 or EGBHEG_23970.
- alpha-D-Hexose 1-phosphate <-> alpha-D-Hexose 6-phosphate in the cytosol. alpha-D-Hexose 1-phosphate 1,6-phosphomutase (EC 5.4.2.2, 2.7.5.1), encoded by EGBHEG_23970.
- ATP + D-Fructose -> H+ + ADP + 6-O-phosphonato-beta-D-fructofuranose in the cytosol. ATP:D-fructose 6-phosphotransferase (EC 2.7.1.4), encoded by EGBHEG_06255 or EGBHEG_12540.
- 6-O-phosphonato-alpha-D-glucopyranose <-> 6-O-phosphonato-beta-D-fructofuranose in the cytosol. alpha-D-Glucose 6-phosphate ketol-isomerase (EC 5.3.1.9), encoded by EGBHEG_08375 or EGBHEG_23370.
- Ribose 1-phosphate <-> alpha-D-Ribose 5-phosphate in the cytosol. D-Ribose 1,5-phosphomutase (EC 5.4.2.7, 2.7.5.6), encoded by EGBHEG_16090 or EGBHEG_23970.
- ATP + FRUCTOSE -> H+ + ADP + 6-O-phosphonato-beta-D-fructofuranose in the cytosol. ATP:D-fructose 6-phosphotransferase (EC 2.7.1.4), encoded by EGBHEG_06255 or EGBHEG_12540.